One subsystem of KBase model GCF_000294515.1, a genome-scale metabolic model of Nocardiopsis alba ATCC BAA-2165: 13 reactions and 9 genes.
The model file names no subsystems; reactions are grouped by the subsystem or pathway that their identifiers have in BiGG, VMH, KEGG or MetaCyc, so a group may be only a fragment of its pathway.

reaction | equation | compartment | EC | gene rule | PMID
dimethyallyl diphosphate:NADP+ oxidoreductase | NADPH + H+ + 1-Hydroxy-2-methyl-2-butenyl 4-diphosphate → H2O + NADP + DMAPP | cytosol | 1.17.1.2 | B005_RS13245 | -
Isopentenyl-diphosphate delta3-delta2-isomerase | Isopentenyldiphosphate ⇌ DMAPP | cytosol | 5.3.3.2 | B005_RS18400 and B005_RS16780 | -
Dimethylallyl-diphosphate:isopentenyl-diphosphate | Isopentenyldiphosphate + DMAPP → PPi + H+ + Geranyldiphosphate | cytosol | 2.5.1.1 | B005_RS00315 | -
Geranyl-diphosphate:isopentenyl-diphosphate geranyltrans-transferase | Isopentenyldiphosphate + Geranyldiphosphate → PPi + H+ + Farnesyldiphosphate | cytosol | 2.5.1.10 | B005_RS11920 or B005_RS00315 | -
trans,trans-Farnesyl-diphosphate:isopentenyl-diphosphate farnesyltranstransferase | Isopentenyldiphosphate + Farnesyldiphosphate → PPi + H+ + Geranylgeranyl diphosphate | cytosol | 2.5.1.29 | B005_RS11920 or B005_RS00315 | -
Undecaprenyl diphosphate synthase | 8 Isopentenyldiphosphate + Farnesyldiphosphate → 8 PPi + 8 H+ + Bactoprenyl diphosphate | cytosol | 2.5.1.31 | - | -
1-Deoxy-D-xylulose-5-phosphate isomeroreductase | NADP + 2-C-methyl-D-erythritol4-phosphate ⇌ NADPH + H+ + 1-deoxy-D-xylulose5-phosphate | cytosol | 1.1.1.267 | B005_RS03485 | -
1-hydroxy-2-methyl-2-(E)-butenyl 4-diphosphate reductase (dmpp) | NADH + H+ + 1-Hydroxy-2-methyl-2-butenyl 4-diphosphate → H2O + NAD + DMAPP | cytosol | 1.17.1.2 | B005_RS13245 | -
isopentenyl-diphosphate:NAD+ oxidoreductase | NADH + H+ + 1-Hydroxy-2-methyl-2-butenyl 4-diphosphate → H2O + NAD + Isopentenyldiphosphate | cytosol | 1.17.1.2 | B005_RS13245 | -
CTP: 2-C-Methyl-D-erythritol 4-phosphate cytidylyltransferase | CTP + 2-C-methyl-D-erythritol4-phosphate ⇌ PPi + 4--cytidine5-diphospho-2-C-methyl-D-erythritol | cytosol | 2.7.7.60 | B005_RS04750 | -
ATP:4-(Cytidine 5'-diphospho)-2-C-methyl-D-erythritol 2-phosphotransferase | ATP + 4--cytidine5-diphospho-2-C-methyl-D-erythritol ⇌ ADP + H+ + 2-phospho-4--cytidine5-diphospho-2-C-methyl-D-erythritol | cytosol | 2.7.1.148 | B005_RS05360 | -
2-Phospho-4-(cytidine 5'-diphospho)-2-C-methyl-D-erythritol CMP-lyase (cyclizing) | 2-phospho-4--cytidine5-diphospho-2-C-methyl-D-erythritol ⇌ CMP + 2-C-methyl-D-erythritol2-4-cyclodiphosphate | cytosol | 4.6.1.12 | B005_RS06785 | -
isopentenyl-diphosphate:NAD(P)+ oxidoreductase | NADPH + H+ + 1-Hydroxy-2-methyl-2-butenyl 4-diphosphate → H2O + NADP + Isopentenyldiphosphate | cytosol | 1.17.1.2 | B005_RS13245 | -

Genes: B005_RS13245, B005_RS11920, B005_RS00315, B005_RS03485, B005_RS18400, B005_RS16780, B005_RS06785, B005_RS05360, B005_RS04750

Subsystem: Terpenoid backbone biosynthesis